citrate degradation in an organism or community that the file does not name
Subsystem of 382_genome (pavan-kumar-s/community_modelling), a genome-scale metabolic model of an organism or community that the file does not name. It holds 3 reactions and 4 genes.

reaction | equation | compartment | EC | gene rule | PMID
1-hydroxyphenazine synthase | H+ + O2 + NADH + phenazine-1-carboxylic acid <=> H2O + CO2 + NAD + 1-hydroxyphenazine | cytosol | 4.1.3.34 | (NODE_1_3906519_3904990 and NODE_1_3907438_3906533) or NODE_1_3327644_3326505 or NODE_1_265707_266849 | -
(3S)-citryl-CoA oxaloacetate-lyase (acetyl-CoA-forming) | (3S)-Citryl-CoA <=> H+ + Acetyl-CoA + Oxaloacetate | cytosol | 4.1.3.34 | NODE_1_3906519_3904990 and NODE_1_3907438_3906533 | -
Acetyl-CoA:citrate CoA-transferase | H+ + Acetyl-CoA + Citrate => Acetate + (3S)-Citryl-CoA | cytosol | 2.8.3.10 | NODE_1_3906519_3904990 and NODE_1_3907438_3906533 | -

Genes: NODE_1_3906519_3904990, NODE_1_3907438_3906533, NODE_1_3327644_3326505, NODE_1_265707_266849